A KEGG organism pathway
Organism: Rhodococcus sp. p52 (Prokaryotes > Bacteria > Actinomycetota > Rhodococcus)
Genes are placed on KEGG's reference pathway by orthology. The organism may not use every step.
Only part of this genome's gene assignments is listed here.

Reaction sequence 1 (genes listed for only part of it):
1) CO2 + D-Ribulose 1,5-bisphosphate => 3-Phospho-D-glycerate. Reaction R00024.
2) 3-Phospho-D-glycerate => 3-Phospho-D-glyceroyl phosphate. ATP + 3-Phospho-D-glycerate <=> ADP + 3-Phospho-D-glyceroyl phosphate (R01512, EC 2.7.2.3). Catalysed by phosphoglycerate kinase: IM25_16520.
3) 3-Phospho-D-glyceroyl phosphate => D-Glyceraldehyde 3-phosphate. D-Glyceraldehyde 3-phosphate + Orthophosphate + NAD+ <=> 3-Phospho-D-glyceroyl phosphate + NADH + H+ (R01061, EC 1.2.1.12). Catalysed by glyceraldehyde 3-phosphate dehydrogenase (phosphorylating): IM25_16515, IM25_17500.
4) D-Glyceraldehyde 3-phosphate <=> Glycerone phosphate (R01015, EC 5.3.1.1). Catalysed by triosephosphate isomerase (TIM): IM25_16525.
5) D-Glyceraldehyde 3-phosphate + Glycerone phosphate => D-Fructose 1,6-bisphosphate. D-Fructose 1,6-bisphosphate <=> Glycerone phosphate + D-Glyceraldehyde 3-phosphate (R01068, EC 4.1.2.13). Catalysed by fructose-bisphosphate aldolase, class II: IM25_02340.
6) D-Fructose 1,6-bisphosphate => D-Fructose 6-phosphate. D-Fructose 1,6-bisphosphate + H2O <=> D-Fructose 6-phosphate + Orthophosphate (R00762, EC 3.1.3.11). Catalysed by fructose-1,6-bisphosphatase II: IM25_11690.
7) D-Fructose 6-phosphate + D-Glyceraldehyde 3-phosphate <=> D-Erythrose 4-phosphate + D-Xylulose 5-phosphate (R01067, EC 2.2.1.1). Catalysed by transketolase: IM25_16585.
8) D-Erythrose 4-phosphate + Glycerone phosphate => Sedoheptulose 1,7-bisphosphate. Sedoheptulose 1,7-bisphosphate <=> Glycerone phosphate + D-Erythrose 4-phosphate (R01829, EC 4.1.2.13). Catalysed by fructose-bisphosphate aldolase, class II: IM25_02340.
9) From the product of step 7: D-Erythrose 4-phosphate + D-Fructose 6-phosphate => Sedoheptulose 7-phosphate + D-Glyceraldehyde 3-phosphate. Sedoheptulose 7-phosphate + D-Glyceraldehyde 3-phosphate <=> D-Erythrose 4-phosphate + D-Fructose 6-phosphate (R08575, EC 2.2.1.2). Catalysed by transaldolase: IM25_16580.
10) From the product of step 8: Sedoheptulose 1,7-bisphosphate => Sedoheptulose 7-phosphate. Reaction R01845.
11) Sedoheptulose 7-phosphate + D-Glyceraldehyde 3-phosphate <=> D-Ribose 5-phosphate + D-Xylulose 5-phosphate (R01641, EC 2.2.1.1). Catalysed by transketolase: IM25_16585.
12) D-Ribose 5-phosphate <=> D-Ribulose 5-phosphate (R01056, EC 5.3.1.6). Catalysed by ribose 5-phosphate isomerase B: IM25_14495.
13) From the product of step 11: D-Xylulose 5-phosphate => D-Ribulose 5-phosphate. D-Ribulose 5-phosphate <=> D-Xylulose 5-phosphate (R01529, EC 5.1.3.1). Catalysed by ribulose-phosphate 3-epimerase: IM25_16465.
14) D-Ribulose 5-phosphate => D-Ribulose 1,5-bisphosphate. Reaction R01523.

Further reactions:
* Phosphoenolpyruvate => Oxaloacetate. Orthophosphate + Oxaloacetate <=> H2O + Phosphoenolpyruvate + CO2 (R00345, EC 4.1.1.31). Catalysed by phosphoenolpyruvate carboxylase: IM25_16535.

The pathway described above: Carbon fixation in photosynthetic organisms - Rhodococcus sp. p52
KEGG pathway rhq00710
Class: Metabolism > Energy metabolism
